Gut microbiome atlas model msp_0708: Reactions with no subsystem (part 2 of 3)
Organism: Ruminococcus sp. CAG:563 (metagenomic species pangenome msp_0708)
454 reactions.

146. isotetradecanoyl-glycerol-3-phosphate O-acyltransferase, EC 2.3.1.15
   Glycerol-3-phosphate + fa1coa => CoA + 1-isotetradecanoyl-sn-glycerol 3-phosphate  (cytosol)

147. isotetradecanoyl-1-acylglycerol-3-phosphate O-acyltransferase, EC 2.3.1.51
   fa1coa + 1-isotetradecanoyl-sn-glycerol 3-phosphate => CoA + 1,2-diisotetradecanoyl-sn-glycerol 3-phosphate  (cytosol)

148. isopentadecanoyl-glycerol-3-phosphate O-acyltransferase, EC 2.3.1.15
   Glycerol-3-phosphate + fa3coa => CoA + 1-isopentadecanoyl-sn-glycerol 3-phosphate  (cytosol)

149. isopentadecanoyl-1-acylglycerol-3-phosphate O-acyltransferase, EC 2.3.1.51
   fa3coa + 1-isopentadecanoyl-sn-glycerol 3-phosphate => CoA + 1,2-diisopentadecanoyl-sn-glycerol 3-phosphate  (cytosol)

150. anteisopentadecanoyl-glycerol-3-phosphate O-acyltransferase, EC 2.3.1.15
   Glycerol-3-phosphate + fa4coa => CoA + 1-anteisopentadecanoyl-sn-glycerol 3-phosphate  (cytosol)

151. anteisopentadecanoyl-1-acylglycerol-3-phosphate O-acyltransferase, EC 2.3.1.51
   fa4coa + 1-anteisopentadecanoyl-sn-glycerol 3-phosphate => CoA + 1,2-dianteisopentadecanoyl-sn-glycerol 3-phosphate  (cytosol)

152. isohexadecanoyl-glycerol-3-phosphate O-acyltransferase, EC 2.3.1.15
   Glycerol-3-phosphate + fa6coa => CoA + 1-isohexadecanoyl-sn-glycerol 3-phosphate  (cytosol)

153. isohexadecanoyl-1-acylglycerol-3-phosphate O-acyltransferase, EC 2.3.1.51
   fa6coa + 1-isohexadecanoyl-sn-glycerol 3-phosphate => CoA + 1,2-diisohexadecanoyl-sn-glycerol 3-phosphate  (cytosol)

154. fatty-acid-CoA ligase (octadecanoate transport via vectoral Co-A coupling), EC 6.2.1.3
   ATP + CoA + H+ + ocdca => PPi + AMP + strcoa  (cytosol)

155. stearoyl-1-acylglycerol-3-phosphate O-acyltransferase, EC 2.3.1.51
   strcoa + 1-octadecanoyl-sn-glycerol 3-phosphate => CoA + 1,2-dioctadecanoyl-sn-glycerol 3-phosphate  (cytosol)

156. fatty-acid-CoA ligase (hexadecenoate transport via vectoral Co-A coupling), EC 6.2.1.3
   ATP + CoA + H+ + hexadecenoate => PPi + AMP + Hexadecenoyl-CoA  (cytosol)

157. myristoyl-1-acylglycerol-3-phosphate O-acyltransferase, EC 2.3.1.51
   Myristoyl-CoA + 1-tetradecanoyl-sn-glycerol 3-phosphate => CoA + 1,2-ditetradecanoyl-sn-glycerol 3-phosphate  (cytosol)

158. fatty-acid-CoA ligase (octadecenoate transport via vectoral Co-A coupling), EC 6.2.1.3
   ATP + CoA + H+ + octadecenoate => PPi + AMP + Octadecenoyl-CoA  (cytosol)

159. Lysophospholipase L1 (2-acylglycerophosphotidate, n-C14:1) (periplasm), EC 3.1.1.5
   H2O + 1-tetradec-7-enoyl-sn-glycerol 3-phosphate => H+ + Glycerol-3-phosphate + tetradecenoate  (cytosol)

160. fatty-acid-CoA ligase (tetradecenoate transport via vectoral Co-A coupling), EC 6.2.1.3
   ATP + CoA + H+ + tetradecenoate => PPi + AMP + Tetradecenoyl-CoA  (cytosol)

161. 1-tetradecanoyl-sn-glycerol 3-phosphate O-acyltransferase (n-C12:0), EC 2.3.1.51
   Dodecanoyl-ACP + 1-dodecanoyl-sn-glycerol 3-phosphate => ACP + 1,2-didodecanoyl-sn-glycerol 3-phosphate  (cytosol)

162. Lysophospholipase L1 (2-acylglycerophosphotidate, n-C12:0) (periplasm), EC 3.1.1.5
   H2O + 1-dodecanoyl-sn-glycerol 3-phosphate => H+ + Glycerol-3-phosphate + ddca  (cytosol)

163. fatty-acid-CoA ligase (dodecanoate transport via vectoral Co-A coupling), EC 6.2.1.3
   ATP + CoA + H+ + ddca => PPi + AMP + Lauroyl-CoA  (cytosol)

164. 2-Methyl-3-oxopropanoate:NAD+ oxidoreductase (CoA-propanoylating), EC 1.2.1.27
   NAD + CoA + 3-Oxo-2-methylpropanoate => NADH + CO2 + Propionyl-CoA  (cytosol)

165. Glycerone phosphate phosphohydrolase (alkaline optimum), EC 3.1.3.1
   H2O + Glycerone-phosphate => Phosphate + H+ + Glycerone  (cytosol)

166. Dethiobiotin:sulfur sulfurtransferase, EC 2.8.1.6
   2 S + Dethiobiotin => BIOT + H2S  (cytosol)

167. Biotin:apo-[acetyl-CoA:carbondioxide ligase (ADP-forming)] ligase, EC 6.3.4.15
   ATP + H+ + BIOT + Apo-[acetyl-CoA carboxylase] => PPi + AMP + Holo-[acetyl-CoA carboxylase]  (cytosol)

168. 2-Methylpropanoyl-CoA CoA-carbonylmutase, EC 5.4.99.13
   Isobutyryl-CoA <=> Butyryl-CoA  (cytosol)

169. sn-Glycero-3-phospho-1-inositol glycerophosphohydrolase, EC 3.1.4.44, 3.1.4.46
   H2O + sn-glycero-3-Phospho-1-inositol => Glycerol-3-phosphate + L-Inositol  (cytosol)

170. 5-Methyltetrahyfrofolate:(acceptor) oxidoreductase, EC 1.5.1.20, 1.7.99.5
   5-10-Methylenetetrahydrofolate + FADH2 <=> FAD + 5-Methyltetrahydrofolate  (cytosol)

171. S-(5-deoxy-D-ribos-5-yl)-L-homocysteine homocysteine-lyase, EC 4.4.1.21
   H2O + S-Ribosylhomocysteine => D-Ribose + Homocysteine  (cytosol)

172. citrate hydro-lyase, EC 4.2.1.3
   Citrate <=> Isocitrate  (cytosol)

173. Cellobiose 2-epimerase, EC 5.1.3.11
   CELB <=> D-Glucosyl-D-mannose  (cytosol)

174. 10-Formyltetrahydrofolate:L-glutamate ligase (ADP-forming), EC 6.3.2.12, 6.3.2.17
   ATP + L-Glutamate + 10-Formyltetrahydrofolate => ADP + Phosphate + H+ + 10-Formyl-THF-L-glutamate  (cytosol)

175. 10-Formyltetrahydrofolyl L-glutamate:L-glutamate gamma-ligase, EC 6.3.2.17
   ATP + L-Glutamate + 10-Formyl-THF-L-glutamate => ADP + Phosphate + H+ + 10-Formyl-THF-polyglutamate  (cytosol)

176. Lactose 6-phosphate galactohydrolase, EC 3.2.1.23
   H2O + Lactose-6-phosphate => Phosphate + H+ + LACT  (cytosol)

177. Lactose galactohydrolase, EC 3.2.1.108, 3.2.1.23
   H2O + LACT => D-Glucose + Galactose  (cytosol)

178. aldose-1-epimerase, EC 5.1.3.3
   beta D-Galactose <=> Galactose  (cytosol)

179. butanoate:NAD+ delta2-oxidoreductase, EC 1.3.1.31
   NADH + H+ + 2-Butenoate => NAD + Butyrate  (cytosol)

180. Isomaltose 6-alpha-D-glucanohydrolase, EC 3.2.1.10
   H2O + Brachiose => 2 D-Glucose  (cytosol)

181. N-Acyl-O-acetylneuraminate O-acetylesterase, EC 3.1.1.53
   H2O + N-Acetyl-O-acetylneuraminate => Acetate + H+ + Neu5Ac  (cytosol)

182. Acetate:citrate-(pro-3S)-lyase(thiol-form) ligase (AMP-forming), EC 6.2.1.22
   ATP + Acetate + H+ + Citrate (pro-3S)-lyase (thiol form) <=> PPi + AMP + Citrate (pro-3S)-lyase (acetyl form)  (cytosol)

183. 2-Oxoadipate:lipoamde 2-oxidoreductase(decarboxylating and, EC 1.2.4.2
   H+ + Lipoamide + 2-Oxoadipate => CO2 + S-Glutaryldihydrolipoamide  (cytosol)

184. Pyrimidine-5'-nucleotide phosphoribo(deoxyribo)hydrolase, EC 3.2.2.10
   H2O + Pyrimidine 5'-nucleotide => 3 H+ + ribose-5-phosphate + Pyrimidine  (cytosol)

185. Pyrimidine-nucleoside:orthophosphate alpha-D-ribosyltransferase, EC 2.4.2.2
   Phosphate + N-D-Ribosylpyrimidine <=> Pyrimidine + Ribose 1-phosphate  (cytosol)

186. Purine nucleoside:orthophosphate ribosyltransferase, EC 2.4.2.1
   Phosphate + H+ + Nebularine <=> Purine + Ribose 1-phosphate  (cytosol)

187. Shikimate:NADP+ 5-oxidoreductase, EC 1.1.1.25
   NADPH + H+ + 5-Dehydroshikimate => NADP + Shikimate  (cytosol)

188. 2-Acyl-sn-glycero-3-phosphocholine acylhydrolase, EC 3.1.1.5
   H2O + 3-Lysolecithin => Carboxylic acid + H+ + Glycerophosphocholine  (cytosol)

189. 2-Propyn-1-al:NAD+ oxidoreductase, EC 1.2.1.3
   H2O + NAD + 2-Propyn-1-al => NADH + 2 H+ + Propynoate  (cytosol)

190. dTDPglucose 4-epimerase, EC 5.1.3.2
   dTDPglucose <=> dTDP-galactose  (cytosol)

191. 2-Acetolactate methylmutase, EC 5.4.99.3, 1.1.1.86
   2-Oxo-3-hydroxyisovalerate => ALCTT  (cytosol)

192. Galactosylglycerol galactohydrolase, EC 3.2.1.23
   H2O + Galactosylglycerol => Glycerol + Galactose  (cytosol)

193. Digalactosylceramide galactohydrolase, EC 3.2.1.22
   H2O + Digalactosylceramide => Galactose + Cerebroside  (cytosol)

194. L-Glutaminyl-peptide gamma-gluramyltransferase (cyclizing), EC 2.3.2.5
   H+ + L-Glutaminyl-peptide => NH3 + 5-Oxoprolyl-peptide  (cytosol)

195. N-Acetylmuramoyl-Ala amidohydrolase, EC 3.5.1.28
   H2O + N-Acetylmuramoyl-Ala <=> L-Alanine + N-Acetyl-D-muramoate  (cytosol)

196. N-Acetylmuramoyl-Ala amidohydrolase, EC 3.5.1.28
   H2O + N-Acetylmuramoyl-Ala <=> L-Alanine + N-Acetylmuramate  (cytosol)

197. Trihexosylceramide N-acetylhexosaminohydrolase, EC 3.2.1.52
   H2O + Globoside => N-Acetyl-D-chondrosamine + Trihexosylceramide  (cytosol)

198. (S)-4-Amino-5-oxopentanoate:NADP+ 5-oxidoreductase, EC 1.2.1.41
   NADP + Phosphate + L-Glutamate1-semialdehyde <=> NADPH + L-Glutamyl 1-phosphate  (cytosol)

199. Glycoprotein-N-acetyl-D-glucosaminyl-phospho-D-mannose, EC 3.1.4.45
   H2O + Glycoprotein N-acetyl-D-glucosaminyl-phospho-D-mannose => N-Acetyl-D-glucosamine + Glycoprotein phospho-D-mannose  (cytosol)

200. beta-D-Galactopyranosyl-(13)-N-acetyl-D-hexosamine:phosphate, EC 2.4.1.211
   Phosphate + H+ + Lacto-N-biose <=> N-Acetyl-D-glucosamine + D-Galactose 1-phosphate  (cytosol)

201. Glycodeoxycholate amidohydrolase, EC 3.5.1.24
   H2O + Glycodeoxycholate <=> Glycine + Deoxycholate  (cytosol)

202. aminopeptidase (pro-gly), EC 3.4.11.2
   H2O + L-Prolinylglycine <=> Glycine + L-Proline  (cytosol)

203. thiazole phosphate synthesis (xylulose 5-phosphate), yeast-specific
   Glycine + H+ + L-Cysteine + D-Xylulose5-phosphate + O-Acetyl-L-homoserine => 3 H2O + CO2 + NH3 + Pyruvate + Acetate + GABA + 4-Methyl-5--2-phosphoethyl-thiazole  (cytosol)

204. proline oxidase, EC 1.5.1.2
   L-Proline + Ubiquinone-8 => H+ + 1-Pyrroline-5-carboxylate + Ubiquinol-8  (cytosol)

205. Taurodeoxycholate amidohydrolase, EC 3.5.1.24
   H2O + Taurodeoxycholate <=> Taurine + Deoxycholate  (cytosol)

206. 1-(1-Alkenyl)-sn-glycero-3-phosphocholine acylhydrolase, EC 3.1.1.5
   H2O + 1-Alkenylglycerophosphocholine => H+ + Glycerophosphocholine + Alkenate  (cytosol)

207. UDPgalactose:beta-D-galactosyl-1,4-N-acetyl-D-glucosamine, EC 2.4.1.87
   UDP-galactose + N-Acetyllactosamine <=> UDP + alpha-D-Galactosyl-1,3-beta-D-galactosyl-1,4-N-acetyl-D-glucosamine  (cytosol)

208. UDPgalactose:beta-D-galactosyl-beta-1,4-N-acetyl-D-glucosaminyl-, EC 2.4.1.87
   UDP-galactose + beta-D-Galactosyl-beta-1,4-N-acetyl-D-glucosaminylglycopeptide <=> UDP + alpha-D-Galactosyl-1,3-D-galactosylbeta-1,4-N-acetyglucosaminyl- glycopeptide  (cytosol)

209. ATP:L-methione S-adenosyltransferase, EC 2.5.1.6
   H2O + ATP + Selenomethionine <=> Phosphate + PPi + Se-Adenosylselenomethionine  (cytosol)

210. dTDP-6-deoxy-L-mannose:NADP+ 4-oxidoreductase, EC 1.1.1.133
   NADPH + H+ + GDP-4-oxo-L-rhamnose => NADP + GDP-L-rhamnose  (cytosol)

211. rxn03282, EC 1.1.1.1
   NAD + 5beta-Cholestane-3alpha,7alpha,26-triol <=> NADH + H+ + 3alpha,7alpha-Dihydroxy-5beta-cholestan-26-al  (cytosol)

212. 3alpha,7alpha-Dihydroxy-5beta-cholestan-26-al:NAD+ oxidoreductase, EC 1.2.1.3
   H2O + NAD + 3alpha,7alpha-Dihydroxy-5beta-cholestan-26-al => NADH + 2 H+ + 3alpha,7alpha-Dihydroxy-5beta-cholestanate  (cytosol)

213. ATP:adenylylsulfate 3'-phosphotransferase, EC 2.7.1.25
   ATP + Adenylylselenate <=> ADP + H+ + 3'-Phosphoadenylylselenate  (cytosol)

214. Selenocystathionine Lysteine-lyase (deaminating), EC 4.4.1.1
   H2O + Selenocystathionine <=> NH3 + 2-Oxobutyrate + Selenocysteine  (cytosol)

215. Bilirubin beta-diglucuronide glucuronosohydrolase, EC 3.2.1.31
   2 H2O + 4 H+ + Bilirubin-bisglucuronoside => 2 Glucuronate + D-Urobilinogen  (cytosol)

216. Bilirubin beta-diglucuronide glucuronosohydrolase, EC 1.-.-.-, 3.2.1.31
   2 H2O + 6 H+ + Bilirubin-bisglucuronoside + Donor <=> 2 Glucuronate + D-Urobilinogen + Oxidized donor  (cytosol)

217. donor:hydrogen-peroxide oxidoreductase, EC 1.11.1.7, 1.11.1.16
   H2O2 + Donor <=> 2 H2O + Oxidized donor  (cytosol)

218. Undecaprenyl-diphospho-N-acetylmuramoyl-(N-acetylglucosamine)-, EC 6.3.1.2
   ATP + NH3 + Undecaprenyl-diphospho-N-acetylmuramoyl--N-acetylglucosamine-L-ala-D-glu-meso-2-6-diaminopimeloyl-D-ala-D-ala => ADP + Phosphate + H+ + Undecaprenyl-diphospho-N-acetylmuramoyl-(N-acetylglucosamine)-L-alanyl-D-glutaminyl-meso-2,6-diaminopimeloyl-D-alanyl-D-alanine  (cytosol)

219. Gal-beta1->3GalNAc-beta1->4Gal-beta1->4Glc-beta1->1'Cer, EC 3.2.1.23
   H2O + GA1 => Galactose + GA2  (cytosol)

220. beta-D-Galactosyl-1,4-beta-D-glucosylceramide, EC 3.2.1.52
   H2O + GA2 => N-Acetyl-D-chondrosamine + LacCer  (cytosol)

221. rxn03548, EC 1.1.1.1
   trans-3-Chloro-2-propene-1-ol => 2 H+ + 3-Chloroallyl aldehyde  (cytosol)

222. ADPglucose:sn-glycerol-3-phosphate 2-beta-D-glucosyltransferase, EC 1.2.1.3
   H2O + 3-Chloroallyl aldehyde => 3 H+ + cis-3-Chloroacrylic acid  (cytosol)

223. rxn03549, EC 1.1.1.1
   cis-3-Chloro-2-propene-1-ol => 2 H+ + 3-Chloroallyl aldehyde  (cytosol)

224. trans-hexaprenyltranstransferase, EC 2.5.1.30
   Isopentenyldiphosphate + all-trans-Hexaprenyl diphosphate => PPi + all-trans-Heptaprenyl diphosphate  (cytosol)

225. ATP:5-dehydro-2-deoxy-D-gluconate 6-phosphotransferase, EC 2.7.1.92
   ATP + DKH <=> ADP + DKHP  (cytosol)

226. S-adenosyl-L-methionine:(E)-prop-1-ene-1,2,3-tricarboxylate, EC 2.1.1.144
   S-Adenosyl-L-methionine + trans-Aconitate => S-Adenosyl-homocysteine + (E)-3-(Methoxycarbonyl)pent-2-enedioate  (cytosol)

227. L-iditol:NAD+ 2-oxidoreductase, EC 1.1.1.14
   NADH + H+ + L-Sorbose => NAD + L-Iditol  (cytosol)

228. CoA:NADP+ oxidoreductase, EC 1.8.1.14
   NADPH + H+ + CoA-disulfide => NADP + 2 CoA  (cytosol)

229. di-trans,poly-cis-decaprenyl-diphosphate:isopentenyl-diphosphate, EC 2.5.1.31
   Isopentenyldiphosphate + all trans Decaprenyl diphosphate => PPi + Bactoprenyl diphosphate  (cytosol)

230. murein polymerizing transglycosylase 2 (three linked units)
   Undecaprenyl-diphospho-N-acetylmuramoyl--N-acetylglucosamine-L-ala-D-glu-meso-2-6-diaminopimeloyl-D-ala-D-ala + two linked disacharide pentapeptide murein units (uncrosslinked, middle of chain) <=> Bactoprenyl diphosphate + three linked disacharide pentapeptide murein units (uncrosslinked, middle of chain)  (cytosol)

231. murein crosslinking transpeptidase 1A:(A2pm->D-ala) (periplasm)
   three linked disacharide pentapeptide murein units (uncrosslinked, middle of chain) <=> 2 D-Alanine + three disacharide linked murein units (pentapeptide crosslinked tetrapeptide (A2pm->D-ala) tetrapeptide corsslinked tetrapeptide (A2pm->D-ala)) (middle of chain)  (cytosol)

232. murein D,D-carboxypeptidase (murein5px4p) (periplasm), EC 3.4.16.4
   H2O + two disacharide linked murein units, pentapeptide crosslinked tetrapeptide (A2pm->D-ala) (middle of chain) <=> D-Alanine + two disacharide linked murein units, tetrapeptide corsslinked tetrapeptide (A2pm->D-ala) (middle of chain)  (cytosol)

233. murein D,D-carboxypeptidase (murein5px4px4p) (periplasm), EC 3.4.16.4
   H2O + three disacharide linked murein units (pentapeptide crosslinked tetrapeptide (A2pm->D-ala) tetrapeptide corsslinked tetrapeptide (A2pm->D-ala)) (middle of chain) <=> D-Alanine + three disacharide linked murein units (tetrapeptide crosslinked tetrapeptide (A2pm->D-ala) & tetrapeptide corsslinked tetrapeptide (A2pm->D-ala)) (middle of chain)  (cytosol)

234. murein D,D-carboxypeptidase (murein5p5p) (periplasm), EC 3.4.16.4
   H2O + two linked disacharide pentapeptide murein units (uncrosslinked, middle of chain) <=> D-Alanine + two linked disacharide pentapeptide and tetrapeptide murein units (uncrosslinked, middle of chain)  (cytosol)

235. murein D,D-carboxypeptidase (murein5p4p) (periplasm), EC 3.4.16.4
   H2O + two linked disacharide pentapeptide and tetrapeptide murein units (uncrosslinked, middle of chain) <=> D-Alanine + two linked disacharide tetrapeptide murein units (uncrosslinked, middle of chain)  (cytosol)

236. murein D,D-carboxypeptidase (murein5p3p) (periplasm), EC 3.4.16.4
   H2O + two linked disacharide pentapeptide and tripeptide murein units (uncrosslinked, middle of chain) <=> D-Alanine + two linked disacharide tetrapeptide and tripeptide murein units (uncrosslinked, middle of chain)  (cytosol)

237. murein L,D-carboxypeptidase (murein4p4p) (periplasm), EC 3.4.17.13
   H2O + two linked disacharide tetrapeptide murein units (uncrosslinked, middle of chain) <=> D-Alanine + two linked disacharide tetrapeptide and tripeptide murein units (uncrosslinked, middle of chain)  (cytosol)

238. murein L,D-carboxypeptidase (murein4p3p) (periplasm), EC 3.4.17.13
   H2O + two linked disacharide tetrapeptide and tripeptide murein units (uncrosslinked, middle of chain) <=> D-Alanine + two linked disacharide tripeptide murein units (uncrosslinked, middle of chain)  (cytosol)

239. D-alanine-poly(phosphoribitol) ligase, EC 6.1.1.13
   45 ATP + 45 D-Alanine + Prenol-45n teichoic acid => 45 PPi + 45 AMP + Prenol-45n teichoic acid-alanine substituted  (cytosol)

240. murein D,D-endopeptidase (murein5px4p) (periplasm)
   H2O + two disacharide linked murein units, pentapeptide crosslinked tetrapeptide (A2pm->D-ala) (middle of chain) <=> two linked disacharide pentapeptide and tetrapeptide murein units (uncrosslinked, middle of chain)  (cytosol)

241. 5'-ribonucleotide phosphohydrolase, EC 3.1.3.5
   H2O + 5'-Ribonucleotide => Phosphate + H+ + Ribonucleoside  (cytosol)

242. FACOAL140(ISO), EC 6.2.1.3
   ATP + CoA + H+ + fa1 => PPi + AMP + fa1coa  (cytosol)

243. FACOAL150(anteiso), EC 6.2.1.3
   ATP + CoA + H+ + fa4 => PPi + AMP + fa4coa  (cytosol)

244. FACOAL150(ISO), EC 6.2.1.3
   ATP + CoA + H+ + fa3 => PPi + AMP + fa3coa  (cytosol)

245. FACOAL160(ISO), EC 6.2.1.3
   ATP + CoA + H+ + fa6 => PPi + AMP + fa6coa  (cytosol)

246. FACOAL170(anteiso), EC 6.2.1.3
   ATP + CoA + H+ + fa12 => PPi + AMP + fa12coa  (cytosol)

247. FACOAL170(ISO), EC 6.2.1.3
   ATP + CoA + H+ + fa11 => PPi + AMP + fa11coa  (cytosol)

248. Chloride:hydrogen-peroxide oxidoreductase, EC 1.11.1.10
   H2O2 + 2 Cl- + 2 RH <=> 2 H2O + 2 RCl  (cytosol)

249. Aldehyde:NAD+ oxidoreductase, EC 1.2.1.3
   H2O + NAD + RCHO => NADH + Carboxylic acid + 2 H+  (cytosol)

250. 3-Acylpyruvate acylhydrolase, EC 3.7.1.5
   H2O + 3-Acylpyruvate => Pyruvate + Carboxylic acid + H+  (cytosol)

251. Secondary_alcohol:NAD+ oxidoreductase, EC 1.1.1.1
   NADH + H+ + Ketone => NAD + Secondary alcohol  (cytosol)

252. Orthophosphoric-monoester phosphohydrolase (alkaline optimum), EC 3.1.3.1, 3.1.3.2
   H2O + Phosphate monoester => Phosphate + Alcohol + H+  (cytosol)

253. Dethiobiotin:sulfur sulfurtransferase, EC 2.8.1.6
   2 S-Adenosyl-L-methionine + S + Dethiobiotin => 2 L-Methionine + BIOT + 2 5'-Deoxyadenosine  (cytosol)

254. Formate acetyltransferase-glycine, EC 1.97.1.4
   S-Adenosyl-L-methionine + Dihydroflavodoxin + [Formate C-acetyltransferase]-glycine <=> L-Methionine + 5'-Deoxyadenosine + Flavodoxin semiquinone + [Formate C-acetyltransferase]-glycin-2-yl radical  (cytosol)

255. L-methionine:thioredoxin-disulfide S-oxidoreductase, EC 1.8.4.11, 1.8.4.13
   H2O + L-Methionine + trdox <=> trdrd + L-Methionine (S)-S-oxide  (cytosol)

256. cysteine synthase (Thiosulfate), EC 4.2.99.8, 2.5.1.47, 2.5.1.49
   H2S2O3 + O-Acetyl-L-serine + trdrd => Acetate + Sulfite + L-Cysteine + trdox  (cytosol)

257. peptide-L-methionine:thioredoxin-disulfide S-oxidoreductase, EC 1.8.4.11
   H2O + trdox + Peptide-L-methionine <=> trdrd + Peptide-L-methionine (S)-S-oxide  (cytosol)

258. 2'-Deoxyribonucleoside diphosphate:oxidized-thioredoxin, EC 1.17.4.1
   trdrd + Ribonucleoside diphosphate => H2O + 2'-Deoxyribonucleoside diphosphate + trdox  (cytosol)

259. peptide-methionine:thioredoxin-disulfide S-oxidoreductase, EC 1.8.4.12
   H2O + trdox + Peptide-L-methionine <=> trdrd + Peptide-L-methionine (R)-S-oxide  (cytosol)

260. 2'-Deoxyribonucleoside triphosphate:oxydized-thioredoxin, EC 1.17.4.2
   Ribonucleoside triphosphate + trdrd => H2O + 2'-Deoxyribonucleoside triphosphate + trdox  (cytosol)

261. L-Histidinal:NAD+ oxidoreductase, EC 1.1.1.23
   2 NADH + H+ + L-Histidine => H2O + 2 NAD + L-Histidinal  (cytosol)

262. 2-Lysophosphatidylcholine acylhydrolase, EC 3.1.1.5
   2 H2O + Lecithin => 2 Carboxylic acid + 2 H+ + Glycerophosphocholine  (cytosol)

263. (S)-2-Hydroxy-acid:oxygen 2-oxidoreductase, EC 1.1.3.15
   O2 + (S)-2-Hydroxyacid => H2O2 + 2-Oxo acid  (cytosol)

264. rxn05778, EC 1.4.1.1, 1.4.1.2, 1.4.1.3, 1.4.1.4, 1.4.1.5, 1.4.1.7, 1.4.1.8, 1.4.1.9, 1.4.1.10, 1.4.1.12, 1.4.1.15, 1.4.1.19, 1.4.1.20
   NADH + NH3 + 2-Oxo acid => H2O + NAD + alpha-Amino acid  (cytosol)

265. rxn05779, EC 1.4.1.1, 1.4.1.2, 1.4.1.3, 1.4.1.4, 1.4.1.5, 1.4.1.7, 1.4.1.8, 1.4.1.9, 1.4.1.10, 1.4.1.12, 1.4.1.15, 1.4.1.19, 1.4.1.20
   NADPH + NH3 + 2-Oxo acid => H2O + NADP + alpha-Amino acid  (cytosol)

266. triacylglycerol acylhydrolase, EC 3.1.1.3, 3.1.1.34, 3.1.1.79
   H2O + Triglyceride => Carboxylic acid + H+ + 1,2-Diacyl-sn-glycerol  (cytosol)

267. 1,2-Diacyl-sn-glycerol acylhydrolase, EC 3.1.1.3
   H2O + 1,2-Diacyl-sn-glycerol => Carboxylic acid + H+ + 2-Glyceride  (cytosol)

268. Glycerol-ester acylhydrolase, EC 3.1.1.23
   H2O + 2-Glyceride => Carboxylic acid + H+ + Glycerol  (cytosol)

269. 1-Phosphatidyl-D-myo-inositol inositolphosphohydrolase, EC 4.6.1.13
   1-Phosphatidyl-myo-inositol <=> D-myo-Inositol 1,2-cyclic phosphate + 1,2-Diacyl-sn-glycerol  (cytosol)

270. NADH:ubiquinone oxidoreductase, EC 1.6.5.3
   NADH + H+ + Q => NAD + QH2  (cytosol)

271. UDP-N-acetyl-D-glucosamine:phosphatidylinositol, EC 2.4.1.198
   UDP-N-acetylglucosamine + 1-Phosphatidyl-myo-inositol <=> UDP + N-Acetyl-D-glucosaminylphosphatidylinositol  (cytosol)

272. UDPgalactose:beta-D-galactosyl-1,4-N-acetyl-D-glucosaminide, EC 2.4.1.87
   UDP-galactose + beta-D-Galactosyl-1,4-N-acetyl-D-glucosaminyl-R <=> UDP + alpha-D-Galactosyl-1,3-beta-D-galactosyl-1,4-N-acetyl-D- glucosaminyl-R  (cytosol)

273. rxn06285, EC 2.1.1.72
   S-Adenosyl-L-methionine + DNA adenine => S-Adenosyl-homocysteine + H+ + DNA 6-methylaminopurine  (cytosol)

274. tRNA-uridine uracilmutase, EC 5.4.99.12
   tRNA uridine => tRNA pseudouridine  (cytosol)

275. alpha-L-fucoside fucohydrolase, EC 3.2.1.51
   H2O + alpha-L-Fucoside => Alcohol + L-Fucose  (cytosol)

276. 5,10-Methylenetetrahydrofolate:tRNA-UpsiC, EC 2.1.1.74
   5-10-Methylenetetrahydrofolate + FADH2 + tRNA UpsiC => FAD + Tetrahydrofolate + tRNA TpsiC  (cytosol)

277. tRNA-guanine:queuine tRNA-ribosyltransferase, EC 2.4.2.29
   Base Q + tRNA guanine => H+ + Guanine + tRNA queuine  (cytosol)

278. Monoamide of a dicarboxylic acid amidohydrolase, EC 3.5.1.3
   H2O + Monoamide of a dicarboxylic acid => NH3 + Dicarboxylate  (cytosol)

279. (S)-2-haloacid halidohydrolase, EC 3.8.1.2, 3.8.1.10
   H2O + (S)-2-Haloacid <=> 2 H+ + Halide + (R)-2-Hydroxyacid  (cytosol)

280. S-Adenosyl-L-methionine:histone-L-lysine N6-methyltransferase, EC 2.1.1.43
   S-Adenosyl-L-methionine + Histone-L-lysine => S-Adenosyl-homocysteine + H+ + Histone N6-methyl-L-lysine  (cytosol)

281. UDPglucose:poly(glycerol-phosphate) alpha-D-glucosyltransferase, EC 2.4.1.52
   UDP-glucose + (Glycerophosphate)n <=> UDP + alpha-D-Glucosylpoly(glycerol phosphate)  (cytosol)

282. S-(2-Hydroxyacyl)glutathione hydrolase, EC 3.1.2.6
   H2O + S-(2-Hydroxyacyl)glutathione => GSH + 2-Hydroxy carboxylate  (cytosol)

283. arsenate reductase, EC 1.20.4.1
   2 GSH + 2 H+ + Arsenate <=> H2O + Oxidized glutathione + Arsenite  (cytosol)

284. glutathione:NAD+ oxidoreductase, EC 1.8.1.7
   NADH + H+ + Oxidized glutathione => NAD + 2 GSH  (cytosol)

285. Oligoglycosylglucosylceramide glycohydrolase, EC 3.2.1.123
   H2O + Oligoglycosylglucosylceramide <=> Ceramide + Oligoglycosylglucose  (cytosol)

286. S-Adenosyl-L-methionine:protein-L-isoaspartate O-methyltransferase, EC 2.1.1.77
   S-Adenosyl-L-methionine + Protein L-isoaspartate => S-Adenosyl-homocysteine + Protein L-isoaspartate methyl ester  (cytosol)

287. Aminoacyl-tRNA aminoacylhydrolase, EC 3.1.1.29
   H2O + N-Substituted aminoacyl-tRNA => H+ + tRNA + N-Substituted amino acid  (cytosol)

288. Digalactosyl-diacylglycerol galactohydrolase, EC 3.2.1.22
   H2O + DGDG => Galactose + MGDG  (cytosol)

289. UDP-N-acetyl-D-glucosamine:N-acetyl-D-glucosaminyl diphosphodolichol, EC 2.4.1.141
   UDP-N-acetylglucosamine + N-Acetyl-D-glucosaminyldiphosphodolichol <=> UDP + Chitobiosyldiphosphodolichol  (cytosol)

290. D-Galactosyl-N-acetyl-D-galactosaminyl-(N-acetylneuraminyl)-D-, EC 3.2.1.23
   H2O + GM1 => Galactose + GM2  (cytosol)

291. Cyanoglycoside glucohydrolase, EC 3.2.1.21
   H2O + Cyanoglycoside => D-Glucose + Cyanohydrin  (cytosol)

292. rxn06889, EC 1.1.1.1
   cis-3-Chloro-2-propene-1-ol => 2 H+ + cis-3-Chloroallyl aldehyde  (cytosol)

293. Formyl-L-methionyl peptide amidohydrolase, EC 3.5.1.88
   H2O + Formyl-L-methionyl peptide <=> Formate + H+ + Methionyl peptide  (cytosol)

294. rubredoxin:superoxide oxidoreductase, EC 1.15.1.2
   2 H+ + O2- + Reduced rubredoxin <=> H2O2 + Oxidized rubredoxin  (cytosol)

295. rxn07056, EC 3.5.1.1, 3.5.1.2, 3.5.1.3, 3.5.1.4, 3.5.1.5, 3.5.1.6, 3.5.1.12, 3.5.1.19, 3.5.1.20, 3.5.1.29, 3.5.1.30, 3.5.1.35, 3.5.1.38, 3.5.1.42, 3.5.1.43, 3.5.1.44
   H2O + Amide => NH3 + Carboxylic acid  (cytosol)

296. rxn07059, EC 3.5.3.5, 3.5.3.6, 3.5.3.9, 3.5.3.12, 3.5.3.13
   NH3 + Amide => H2O + H+ + Amidines  (cytosol)

297. alpha-D-glucuronate:N-acetyl-beta-D-galactosaminyl-(1->4)-beta-D-, EC 2.4.1.226
   UDPglucuronate + N-Acetyl-beta-D-galactosaminyl-(1->4)-beta-D- glucuronosylproteoglycan <=> UDP + beta-D-Glucuronosyl-(1->3)-N-acetyl-beta-D-galactosaminyl-(1->4)- beta-D-glucuronosylproteoglycan  (cytosol)

298. FAD AMP-lyase (cyclic-FMN-forming), EC 4.6.1.15
   AMP + Riboflavin cyclic-4',5'-phosphate => FAD  (cytosol)

299. rxn07846, EC 4.6.1.-
   2 GTP <=> 2 PPi + cdiGMP  (cytosol)

300. cyclic bis(3->5')diguanylate 3-guanylylhydrolase, EC 3.1.4.52
   H2O + cdiGMP <=> 5'-Phosphoguanylyl(3'->5')guanosine  (cytosol)

301. 3-oxoacyl-[acyl-carrier-protein] reductase (n-C12:1), EC 1.1.1.100
   NADPH + H+ + 3-oxo-cis-dodec-5-enoyl-[acyl-carrier protein] => NADP + (R)-3-hydroxy-cis-dodec-5-enoyl-[acyl-carrier protein]  (cytosol)

302. 3-oxoacyl-[acyl-carrier-protein] reductase (n-C14:1), EC 1.1.1.100
   NADPH + H+ + 3-oxo-cis-myristol-7-eoyl-[acyl-carrier protein] => NADP + (R)-3-hydroxy-cis-myristol-7-eoyl-[acyl-carrier protein]  (cytosol)

303. 3-oxoacyl-[acyl-carrier-protein] reductase (n-C16:1), EC 1.1.1.100
   NADPH + H+ + 3-oxo-cis-palm-9-eoyl-[acyl-carrier protein] => NADP + (R)-3-hydroxy-cis-palm-9-eoyl-[acyl-carrier protein]  (cytosol)

304. 3-oxoacyl-[acyl-carrier-protein] reductase (n-C18:0), EC 1.1.1.100
   NADPH + H+ + 3-Oxooctadecanoyl-[acyl-carrier protein] => NADP + R-3-Hydroxyoctadecanoyl-acyl-carrierprotein-  (cytosol)